One subsystem of EMBL GEMs Clostridium colicanis DSM 13634, a genome-scale metabolic model of Clostridium colicanis DSM 13634: 9 reactions and 13 genes.
The model file names no subsystems; reactions are grouped by the subsystem or pathway that their identifiers have in BiGG, VMH, KEGG or MetaCyc, so a group may be only a fragment of its pathway.

1. 2-dehydro-3-deoxy-phosphogluconate aldolase, EC 4.1.2.55
   2-Dehydro-3-deoxy-D-gluconate 6-phosphate -> Glyceraldehyde 3-phosphate + Pyruvate  (cytosol)
   Genes: WP_061858261.1 or WP_061858819.1

2. Transaldolase, EC 2.2.1.2
   Glyceraldehyde 3-phosphate + Sedoheptulose 7-phosphate <-> D-Erythrose 4-phosphate + D-Fructose 6-phosphate  (cytosol)
   Genes: WP_061857808.1 or WP_061858471.1 or WP_061858926.1

3. Transketolase, EC 2.2.1.1
   D-Erythrose 4-phosphate + D-Xylulose 5-phosphate <-> D-Fructose 6-phosphate + Glyceraldehyde 3-phosphate  (cytosol)
   Genes: WP_061858928.1 or (WP_061858786.1 and WP_061858787.1)

4. Transketolase, EC 2.2.1.1
   Alpha-D-Ribose 5-phosphate + D-Xylulose 5-phosphate <-> Glyceraldehyde 3-phosphate + Sedoheptulose 7-phosphate  (cytosol)
   Genes: WP_061858928.1 or (WP_061858786.1 and WP_061858787.1)

5. Phosphofructokinase (s7p), EC 2.7.1.11
   ATP + Sedoheptulose 7-phosphate -> ADP + H+ + Sedoheptulose 1,7-bisphosphate  (cytosol)
   Genes: WP_061858807.1

6. Sedoheptulose-bisphosphatase, EC 3.1.3.37
   H2O + Sedoheptulose 1,7-bisphosphate -> Phosphate + Sedoheptulose 7-phosphate  (cytosol)
   Genes: WP_061857176.1

7. Glucose 6 phosphate isomerase, EC 5.3.1.9
   D-Glucose 6-phosphate <-> Beta D glucose 6 phosphate  (cytosol)
   Genes: WP_061857929.1

8. Ribose-5-phosphate isomerase, EC 5.3.1.6
   Alpha-D-Ribose 5-phosphate <-> D-Ribulose 5-phosphate  (cytosol)
   Genes: WP_061858005.1

9. Ribulose 5-phosphate 3-epimerase, EC 5.1.3.1
   D-Ribulose 5-phosphate <-> D-Xylulose 5-phosphate  (cytosol)
   Genes: WP_061857497.1

Genes: WP_061858261.1, WP_061858819.1, WP_061857929.1, WP_061858807.1, WP_061857497.1, WP_061858005.1, WP_061857176.1, WP_061857808.1, WP_061858471.1, WP_061858926.1, WP_061858928.1, WP_061858786.1, WP_061858787.1

Subsystem: Pentose phosphate pathway